Achromobacter xylosoxidans GCF_002192705.1 (cristalzucsd/Achromobacter_xylosoxidans): Pyruvate metabolism
Organism: Achromobacter xylosoxidans
9 reactions and 12 genes.
The model file names no subsystems; reactions are grouped by the subsystem or pathway that their identifiers have in BiGG, VMH, KEGG or MetaCyc, so a group may be only a fragment of its pathway.

reaction | equation | compartment | EC | gene rule | PMID
ACS: Acetyl-CoA synthetase | Acetate + ATP + CoA → Acetyl-CoA + Diphosphate + AMP | cytoplasm | 6.2.1.1 | G_WP_088139068__46__1 [WP_088139068.1] or G_WP_088139097__46__1 [WP_088139097.1] or G_WP_088155172__46__1 [WP_088155172.1] | -
ACALD: Acetaldehyde dehydrogenase (acetylating) | NAD+ + CoA + Acetaldehyde ⇌ H+ + Acetyl-CoA + NADH | cytoplasm | 1.2.1.10 | G_WP_088157134__46__1 [WP_088157134.1] | -
POR5: Pyruvate synthase | 2 Flavodoxin semi oxidized + Pyruvate + CoA ⇌ 2 Flavodoxin reduced + H+ + Acetyl-CoA + CO2 | cytoplasm | - | - | -
PTAr: Phosphotransacetylase | Acetyl-CoA + Phosphate ⇌ Acetyl phosphate + CoA | cytoplasm | 2.3.1.8 | G_WP_088157569__46__1 [WP_088157569.1] or G_WP_256942954__46__1 [WP_256942954.1] or G_WP_256943052__46__1 [WP_256943052.1] or G_WP_088157569__46__1 [WP_088157569.1] or G_WP_256942954__46__1 [WP_256942954.1] or G_WP_256943052__46__1 [WP_256943052.1] | -
ACKr: Acetate kinase | Acetate + ATP ⇌ Acetyl phosphate + ADP | cytoplasm | 2.7.2.15, 2.7.2.1 | G_WP_088142223__46__1 [WP_088142223.1] or G_WP_088142223__46__1 [WP_088142223.1] | -
ALCD2x: Alcohol dehydrogenase (ethanol) | NAD+ + Ethanol ⇌ H+ + NADH + Acetaldehyde | cytoplasm | 1.1.1.71, 1.1.1.1 | G_WP_088157134__46__1 [WP_088157134.1] or G_WP_088142178__46__1 [WP_088142178.1] or G_WP_088140647__46__1 [WP_088140647.1] | -
OAADC: Oxaloacetate decarboxylase | H+ + Oxaloacetate → Pyruvate + CO2 | cytoplasm | 4.1.1.3, 1.1.1.38, 1.1.1.40 | G_WP_088157852__46__1 [WP_088157852.1] | -
PFL: Pyruvate formate lyase | Pyruvate + CoA → Acetyl-CoA + Formate | cytoplasm | 2.3.1.54 | - | -
FHL: Formate-hydrogen lyase | H+ + Formate → Hydrogen + CO2 | cytoplasm | - | G_WP_088138984__46__1 [WP_088138984.1] | - Closed in the default model.